AGORA2 Escherichia coli DEC9A: Biotin metabolism
Organism: Escherichia coli DEC9A
19 reactions and 12 genes.

1. 8-amino-7-oxononanoate synthase (AOXSr), EC 2.3.1.47
   L-alanine + H+ + Pimeloyl-CoA ⇌ 8-Amino-7-oxononanoate + CO2 + CoA  (cytosol)
   MetaNetX MNXR733

2. adenosylmethionine-8-amino-7-oxononanoate transaminase (AMAOTr), EC 2.6.1.62
   8-Amino-7-oxononanoate + S-Adenosyl-L-methionine ⇌ S-Adenosyl-4-methylthio-2-oxobutanoate + 7,8-Diaminononanoate  (cytosol)
   Genes: 868175.3.933.peg
   MetaNetX MNXR700

3. dethiobiotin synthase (DBTS), EC 6.3.3.3
   ATP + CO2 + 7,8-Diaminononanoate → ADP + Dethiobiotin + 3 H+ + phosphate  (cytosol)
   Genes: 868175.3.1958.peg or 868175.3.937.peg
   MetaNetX MNXR1455

4. Biotin synthase (BTS4), EC 2.8.1.6
   S-Adenosyl-L-methionine + Dethiobiotin + Sulfur → Biotin + 5-Deoxyadenosine + H+ + L-methionine  (cytosol)
   Genes: 868175.3.934.peg
   MetaNetX MNXR81823

5. Biotin-amide amidohydrolase (BAAH)
   Biotin amide + H2O ⇌ Biotin + Ammonium  (cytosol)
   Genes: WP_001298964.1 or BF03_RS02790

6. Biotin sulfoxide reductase (BSORx), EC 1.-.-.-
   d-biotin d-sulfoxide + H+ + NADH → Biotin + H2O + NAD+  (cytosol)
   Genes: BF03_RS03035
   MetaNetX MNXR26767

7. Biotin sulfoxide reductase (BSORy), EC 1.-.-.-
   d-biotin d-sulfoxide + H+ + NADPH → Biotin + H2O + NADP+  (cytosol)
   Genes: BF03_RS03035
   MetaNetX MNXR26768

8. biotin-carboxyl-carrier-protein:carbon-dioxide ligase (ADP-forming) (BTNCLi)
   Holocarboxylase (biotin covalent bound to Lys residue of apoC) + ATP + Bicarbonate → ADP + Carboxybiotin-carboxyl-carrier protein + H+ + phosphate  (cytosol)
   Genes: (BF03_RS02680 and BF03_RS06225 and unknown gene and BF03_RS06230) or WP_000815553.1

9. Biotinidase (Biotin) (BTND1), EC 3.5.1.12
   Biocytin + H2O → Biotin + L-lysine  (cytosol)
   Genes: WP_001298964.1 or BF03_RS02790
   MetaNetX MNXR96331

10. Malonyl-CoA methyltransferase BioC (MALCOAMT), EC 2.1.1.197
   S-Adenosyl-L-methionine + Malonyl-CoA → S-Adenosyl-L-homocysteine + Malonyl-CoA methyl ester  (cytosol)

11. Malonyl-CoA condensation catalyzed by FabH (MALCOACD)
   H+ + Malonyl-[acyl-carrier protein] + Malonyl-CoA methyl ester → 3-ketoglutaryl-ACP methyl ester + CO2 + CoA  (cytosol)

12. 3-ketoacyl-ACP-reductase (FabG) (3OAACPR1)
   3-ketoglutaryl-ACP methyl ester + H+ + NADPH → 3-hydroxyglutaryl-ACP methyl ester + NADP+  (cytosol)

13. 3-hydroxyacyl-ACP-dehydratase (FabZ) (3HACPR1)
   3-hydroxyglutaryl-ACP methyl ester → Enoylglutaryl-ACP methyl ester + H2O  (cytosol)

14. Enoyl-ACP-reductase (FabI) (EACPR1)
   Enoylglutaryl-ACP methyl ester + H+ + NADPH → Glutaryl-ACP methyl ester + NADP+  (cytosol)

15. Glutaryl-ACP condensation catalyzed by FabB or FabF (GACPCD)
   Glutaryl-ACP methyl ester + H+ + Malonyl-[acyl-carrier protein] → 3-ketopimeloyl-ACP methyl ester + acyl carrier protein + CO2  (cytosol)

16. 3-ketoacyl-ACP-reductase (FabG) (3OAACPR2)
   3-ketopimeloyl-ACP methyl ester + H+ + NADPH → 3-hydroxypimeloyl-ACP methyl ester + NADP+  (cytosol)

17. 3-hydroxyacyl-ACP-dehydratase (FabZ) (3HACPR2)
   3-hydroxypimeloyl-ACP methyl ester → Enoylpimeloyl-ACP methyl ester + H2O  (cytosol)

18. Enoyl-ACP-reductase (FabI) (EACPR2)
   Enoylpimeloyl-ACP methyl ester + H+ + NADPH → NADP+ + Pimeloyl-ACP methyl ester  (cytosol)

19. Cleavage of ester from pimeloyl-ACP methyl ester (BioH) (PMACPME), EC 3.1.1.85
   H2O + Pimeloyl-ACP methyl ester → H+ + methanol + Pimeloyl-ACP  (cytosol)
   Genes: 868175.3.4321_4.peg